peptidoglycan recycling II in Roseicyclus elongatus
Subsystem of Roseibacterium-elongatum (paromita98/RECONSTRUCTION-OF-GENOME-SCALE-METABOLIC-MODEL), a genome-scale metabolic model of Roseicyclus elongatus. It holds 14 reactions.

reaction | equation | compartment | EC | gene rule | PMID
chitobiose N-acetylglucosaminohydrolase | H2O + Chitobiose -> 2 N-Acetyl-D-glucosamine | cytosol | 3.2.1.52, 3.2.1.29, 3.2.1.30 | - | -
beta-D-Galactosyl-1,4-beta-D-glucosylceramide N-acetylhexosaminohydrolase | H2O + GA2 -> N-Acetyl-D-chondrosamine + LacCer | cytosol | 3.2.1.52, 3.2.1.29, 3.2.1.30 | - | -
N-Acetylmuramoyl-Ala amidohydrolase | H2O + N-Acetylmuramoyl-Ala <-> L-Alanine + N-Acetyl-D-muramoate | cytosol | 3.5.1.28, 3.4.19.10 | - | -
Trihexosylceramide N-acetylhexosaminohydrolase | H2O + Globoside -> N-Acetyl-D-chondrosamine + Trihexosylceramide | cytosol | 3.2.1.52, 3.2.1.29, 3.2.1.30 | - | -
N-Acetyl-D-galactosaminyl-(N-acetylneuraminyl)-D-galactosyl-D- glucosylceramide N-acetylhexosaminohydrolase | H2O + GM2 -> N-Acetyl-D-chondrosamine + GM3 | cytosol | 3.2.1.52, 3.2.1.29, 3.2.1.30 | - | -
murein L,D-carboxypeptidase (murein5px4p) (periplasm) | H2O + two disacharide linked murein units, pentapeptide crosslinked tetrapeptide (A2pm->D-ala) (middle of chain) <-> Ala-Ala + two disacharide linked murein units, tripeptide crosslinked tetrapeptide (A2pm->D-ala) (middle of chain) | cytosol | 3.4.17.13 | - | -
murein L,D-carboxypeptidase (murein5p5p) (periplasm) | H2O + two linked disacharide pentapeptide murein units (uncrosslinked, middle of chain) <-> Ala-Ala + two linked disacharide pentapeptide and tripeptide murein units (uncrosslinked, middle of chain) | cytosol | 3.4.17.13 | - | -
murein L,D-carboxypeptidase (murein4p4p) (periplasm) | H2O + two linked disacharide tetrapeptide murein units (uncrosslinked, middle of chain) <-> D-Alanine + two linked disacharide tetrapeptide and tripeptide murein units (uncrosslinked, middle of chain) | cytosol | 3.4.17.13 | - | -
murein L,D-carboxypeptidase (murein4p3p) (periplasm) | H2O + two linked disacharide tetrapeptide and tripeptide murein units (uncrosslinked, middle of chain) <-> D-Alanine + two linked disacharide tripeptide murein units (uncrosslinked, middle of chain) | cytosol | 3.4.17.13 | - | -
murein L,D-carboxypeptidase (murein5px3p) (periplasm) | H2O + two disacharide linked murein units, pentapeptide corsslinked tripeptide (A2pm->A2pm) (middle of chain) -> Ala-Ala + two disacharide linked murein units, tripeptide crosslinked tripeptide (A2pm->A2pm) (middle of chain) | cytosol | 3.4.17.13 | - | -
chitobiose N-acetylglucosaminohydrolase | H2O + Chitobiose -> 2 N-Acetyl-beta-D-glucosamine | cytosol | 3.2.1.52, 3.2.1.29, 3.2.1.30 | - | -
beta-D-Galactosyl-1,4-beta-D-glucosylceramide N-acetylhexosaminohydrolase | H2O + GA2 -> LacCer + N-Acetyl-beta-D-galactosamine | cytosol | 3.2.1.52, 3.2.1.29, 3.2.1.30 | - | -
Trihexosylceramide N-acetylhexosaminohydrolase | H2O + Globoside -> Trihexosylceramide + N-Acetyl-beta-D-galactosamine | cytosol | 3.2.1.52, 3.2.1.29, 3.2.1.30 | - | -
N-Acetyl-D-galactosaminyl-(N-acetylneuraminyl)-D-galactosyl-D- glucosylceramide N-acetylhexosaminohydrolase | H2O + GM2 -> GM3 + N-Acetyl-beta-D-galactosamine | cytosol | 3.2.1.52, 3.2.1.29, 3.2.1.30 | - | -